Transport in Aequorivita sublithincola DSM 14238
Subsystem of KBase model GCF_000265385.1, a genome-scale metabolic model of Aequorivita sublithincola DSM 14238. It holds 49 reactions and 20 genes.
The model file names no subsystems; reactions are grouped by the subsystem or pathway that their identifiers have in BiGG, VMH, KEGG or MetaCyc, so a group may be only a fragment of its pathway.

- H+ [extracellular space] + Adenosine [extracellular space] ⇌ H+ [cytosol] + Adenosine [cytosol]. ADNt2r, encoded by AEQSU_RS03465.
- H2O [cytosol] + ATP [cytosol] + Pb [cytosol] → ADP [cytosol] + Phosphate [cytosol] + H+ [cytosol] + Pb [extracellular space]. Lead (Pb+2) ABC transporter, encoded by AEQSU_RS00070 and AEQSU_RS02685.
- H2O [cytosol] + ATP [cytosol] + L-alanylglycine [extracellular space] → ADP [cytosol] + Phosphate [cytosol] + H+ [cytosol] + L-alanylglycine [cytosol]. oligopeptide-transporting ATPase (EC 3.6.3.23, 3.A.1.5.-), encoded by AEQSU_RS12115.
- H+ [extracellular space] + Deoxyuridine [extracellular space] ⇌ H+ [cytosol] + Deoxyuridine [cytosol]. deoxyuridine transport in via proton symport, encoded by AEQSU_RS03465.
- H2O [cytosol] + ATP [cytosol] + ala-L-Thr-L [extracellular space] → ADP [cytosol] + Phosphate [cytosol] + H+ [cytosol] + ala-L-Thr-L [cytosol]. Dipeptide transport via ABC system (ala-thr) (EC 3.A.1.5.-), encoded by AEQSU_RS12115.
- PPi [cytosol] + H+ [cytosol] → PPi [extracellular space] + H+ [extracellular space]. phosphate ABC transporter permease protein, encoded by AEQSU_RS05100.
- H2O [cytosol] + ATP [cytosol] + ala-L-glu-L [extracellular space] → ADP [cytosol] + Phosphate [cytosol] + H+ [cytosol] + ala-L-glu-L [cytosol]. Dipeptide transport via ABC system (ala-glu) (EC 3.A.1.5.-), encoded by AEQSU_RS12115.
- H+ [extracellular space] + Inosine [extracellular space] ⇌ H+ [cytosol] + Inosine [cytosol]. INSt2r, encoded by AEQSU_RS03465.
- H+ [extracellular space] + Cytidine [extracellular space] ⇌ H+ [cytosol] + Cytidine [cytosol]. Transport of cytidine, extracellular, encoded by AEQSU_RS03465.
- H+ [extracellular space] + Thymidine [extracellular space] ⇌ H+ [cytosol] + Thymidine [cytosol]. Transport of thymidine, extracellular, encoded by AEQSU_RS03465.
- H2O [cytosol] + ATP [cytosol] + Cys-Gly [extracellular space] → ADP [cytosol] + Phosphate [cytosol] + H+ [cytosol] + Cys-Gly [cytosol]. oligopeptide-transporting ATPase (EC 3.6.3.23, 3.A.1.5.-), encoded by AEQSU_RS12115.
- H2O [cytosol] + ATP [cytosol] + Gly-Met [extracellular space] → ADP [cytosol] + Phosphate [cytosol] + H+ [cytosol] + Gly-Met [cytosol]. oligopeptide-transporting ATPase (EC 3.6.3.23, 3.A.1.5.-), encoded by AEQSU_RS12115.
- 0.5 O2 [cytosol] + 2.5 H+ [cytosol] + Ubiquinol-8 [cytosol] → H2O [cytosol] + 2.5 H+ [extracellular space] + Ubiquinone-8 [cytosol]. cytochrome oxidase bo3 (ubiquinol-8: 2.5 protons), encoded by AEQSU_RS07225.
- H+ [extracellular space] + Deoxyadenosine [extracellular space] ⇌ H+ [cytosol] + Deoxyadenosine [cytosol]. Transport of deoxyadenosine, extracellular, encoded by AEQSU_RS03465.
- H2O [cytosol] + ATP [cytosol] + ala-L-asp-L [extracellular space] → ADP [cytosol] + Phosphate [cytosol] + H+ [cytosol] + ala-L-asp-L [cytosol]. oligopeptide-transporting ATPase (EC 3.6.3.23, 3.A.1.5.-), encoded by AEQSU_RS12115.
- H+ [extracellular space] + Deoxycytidine [extracellular space] ⇌ H+ [cytosol] + Deoxycytidine [cytosol]. Transport of deoxycytidine, extracellular, encoded by AEQSU_RS03465.
- H2O [cytosol] + ATP [cytosol] + Gly-Phe [extracellular space] → ADP [cytosol] + Phosphate [cytosol] + H+ [cytosol] + Gly-Phe [cytosol]. Gly-Phe ABC transporters (EC 3.A.1.5.-), encoded by AEQSU_RS12115.
- H2O [cytosol] + ATP [cytosol] + Gly-Cys [extracellular space] → ADP [cytosol] + Phosphate [cytosol] + H+ [cytosol] + Gly-Cys [cytosol]. Gly-Cys ABC transporters (EC 3.A.1.5.-), encoded by AEQSU_RS12115.
- H+ [extracellular space] + Deoxyguanosine [extracellular space] ⇌ H+ [cytosol] + Deoxyguanosine [cytosol]. deoxyguanosine transport in via proton symport, encoded by AEQSU_RS03465.
- H2O [cytosol] + ATP [cytosol] + Gly-Gln [extracellular space] → ADP [cytosol] + Phosphate [cytosol] + H+ [cytosol] + Gly-Gln [cytosol]. oligopeptide-transporting ATPase (EC 3.6.3.23, 3.A.1.5.-), encoded by AEQSU_RS12115.
- H+ [extracellular space] + Deoxyinosine [extracellular space] ⇌ H+ [cytosol] + Deoxyinosine [cytosol]. deoxyinosine transport in via proton symport, encoded by AEQSU_RS03465.
- H2O [cytosol] + ATP [cytosol] + Vitamin B12r [extracellular space] → ADP [cytosol] + Phosphate [cytosol] + H+ [cytosol] + Vitamin B12r [cytosol]. ATP phosphohydrolase (vitamin B12-importing) (EC 3.6.3.33), encoded by AEQSU_RS14850 and AEQSU_RS14845.
- Glycine [extracellular space] + Na+ [extracellular space] ⇌ Glycine [cytosol] + Na+ [cytosol]. glycine reversible transport via sodium symport, encoded by AEQSU_RS09860 and AEQSU_RS09855.
- Phosphate [extracellular space] + H+ [extracellular space] ⇌ Phosphate [cytosol] + H+ [cytosol]. Inorganic phosphate transporter (EC 2.A.20.-.-), encoded by AEQSU_RS05100.
- Zn2+ [cytosol] + H+ [extracellular space] + K+ [extracellular space] ⇌ Zn2+ [extracellular space] + H+ [cytosol] + K+ [cytosol]. ZN2t4, encoded by AEQSU_RS06150.
- H2O [cytosol] + ATP [cytosol] + Gly-Tyr [extracellular space] → ADP [cytosol] + Phosphate [cytosol] + H+ [cytosol] + Gly-Tyr [cytosol]. Gly-Try ABC transporters (EC 3.A.1.5.-), encoded by AEQSU_RS12115.
- H+ [cytosol] + Na+ [extracellular space] ⇌ H+ [extracellular space] + Na+ [cytosol]. Proton sodium antiport, encoded by AEQSU_RS06205 or AEQSU_RS02925 or AEQSU_RS15125.
- Co2+ [cytosol] ⇌ Co2+ [extracellular space]. cobalt transport in/out via permease (no H+), encoded by AEQSU_RS13210.
- Cl- [cytosol] ⇌ Cl- [extracellular space]. chlorideion transport out via diffusion, encoded by AEQSU_RS12440.
- H2O [cytosol] + ATP [cytosol] + Ala-Leu [extracellular space] → ADP [cytosol] + Phosphate [cytosol] + H+ [cytosol] + Ala-Leu [cytosol]. oligopeptide-transporting ATPase (EC 3.6.3.23, 3.A.1.5.-), encoded by AEQSU_RS12115.
- H+ [extracellular space] + K+ [extracellular space] + Cd2+ [cytosol] ⇌ H+ [cytosol] + K+ [cytosol] + Cd2+ [extracellular space]. cadminum transport out via antiport, encoded by AEQSU_RS06150.
- H2O [cytosol] + ATP [cytosol] + gly-asp-L [extracellular space] → ADP [cytosol] + Phosphate [cytosol] + H+ [cytosol] + gly-asp-L [cytosol]. oligopeptide-transporting ATPase (EC 3.6.3.23), encoded by AEQSU_RS12115.
- H2O [cytosol] + ATP [cytosol] + gly-pro-L [extracellular space] → ADP [cytosol] + Phosphate [cytosol] + H+ [cytosol] + gly-pro-L [cytosol]. Dipeptide transport via ABC system (gly-pro-L) (EC 3.A.1.5.-), encoded by AEQSU_RS12115.
- Sulfate [extracellular space] + H+ [extracellular space] ⇌ Sulfate [cytosol] + H+ [cytosol]. sulfate transport in via proton symport (EC 2.A.53.-.-), encoded by AEQSU_RS01590.
- 0.5 O2 [cytosol] + 6 H+ [cytosol] + 2 Cytochrome c2+ [cytosol] ⇌ H2O [cytosol] + 4 H+ [extracellular space] + 2 Cytochrome c3+ [cytosol]. cytochrome-c oxidase (H+/e- = 2) (EC 1.9.3.1), encoded by AEQSU_RS04395 and AEQSU_RS04400.
- H2O [cytosol] + ATP [cytosol] + Gly-Leu [extracellular space] → ADP [cytosol] + Phosphate [cytosol] + H+ [cytosol] + Gly-Leu [cytosol]. Gly-Leu ABC transporters (EC 3.A.1.5.-), encoded by AEQSU_RS12115.
- O2 [extracellular space] ⇌ O2 [cytosol]. O2 transport via diffusion, no gene assigned.
- H2O [cytosol] + ATP [cytosol] + Vitamin B12 [extracellular space] → ADP [cytosol] + Phosphate [cytosol] + H+ [cytosol] + Vitamin B12 [cytosol]. Vitamin ABC transport, encoded by AEQSU_RS14850 and AEQSU_RS14845.
- H2O [cytosol] + ATP [cytosol] + gly-glu-L [extracellular space] → ADP [cytosol] + Phosphate [cytosol] + H+ [cytosol] + gly-glu-L [cytosol]. Dipeptide transport via ABC system (gly-glu), encoded by AEQSU_RS12115.
- H2O [cytosol] + ATP [cytosol] + Ala-Gln [extracellular space] → ADP [cytosol] + Phosphate [cytosol] + H+ [cytosol] + Ala-Gln [cytosol]. oligopeptide-transporting ATPase (EC 3.6.3.23, 3.A.1.5.-), encoded by AEQSU_RS12115.
- H2O [cytosol] + ATP [cytosol] + met-L-ala-L [extracellular space] → ADP [cytosol] + Phosphate [cytosol] + H+ [cytosol] + met-L-ala-L [cytosol]. Dipeptide transport via ABC system (met-ala) (EC 3.A.1.5.-), encoded by AEQSU_RS12115.
- H2O [cytosol] + ATP [cytosol] + gly-asn-L [extracellular space] → ADP [cytosol] + Phosphate [cytosol] + H+ [cytosol] + gly-asn-L [cytosol]. Dipeptide transport via ABC system (gly-asn) (EC 3.A.1.5.-), encoded by AEQSU_RS12115.
- H2O [cytosol] + ATP [cytosol] + Ala-His [extracellular space] → ADP [cytosol] + Phosphate [cytosol] + H+ [cytosol] + Ala-His [cytosol]. oligopeptide-transporting ATPase (EC 3.6.3.23, 3.A.1.5.-), encoded by AEQSU_RS12115.
- CO2 [extracellular space] ⇌ CO2 [cytosol]. CO2 transporter via diffusion, no gene assigned.
- NH3 [extracellular space] → NH3 [cytosol]. Ammonia transport via diffusion, no gene assigned.
- H2O [cytosol] + ATP [cytosol] + Cu2+ [extracellular space] → ADP [cytosol] + Phosphate [cytosol] + Cu2+ [cytosol] + H+ [cytosol]. Copper transport via ABC system, encoded by AEQSU_RS00070 and AEQSU_RS02685 and AEQSU_RS00590.
- H2O [cytosol] + ATP [cytosol] + Cu2+ [cytosol] → ADP [cytosol] + Phosphate [cytosol] + Cu2+ [extracellular space] + H+ [cytosol]. Copper-transporting ATPase (EC 3.6.3.-, 3.6.3.4, 3.A.3.-.-), encoded by AEQSU_RS00070 and AEQSU_RS02685 and AEQSU_RS00590.
- H2O [cytosol] + ATP [cytosol] + Mg [extracellular space] → ADP [cytosol] + Phosphate [cytosol] + H+ [cytosol] + Mg [cytosol]. Mg2+-importing ATPase (EC 3.6.3.2, 7.2.2.m), no gene assigned.
- Mg [cytosol] ⇌ Mg [extracellular space]. magnesium transport in/out via permease (no H+) (EC 1.A.35.-.-), encoded by AEQSU_RS13210.

Genes: AEQSU_RS03465, AEQSU_RS00070, AEQSU_RS02685, AEQSU_RS12115, AEQSU_RS05100, AEQSU_RS00590, AEQSU_RS07225, AEQSU_RS14850, AEQSU_RS14845, AEQSU_RS09860, AEQSU_RS09855, AEQSU_RS06150, AEQSU_RS06205, AEQSU_RS02925, AEQSU_RS15125, AEQSU_RS13210, AEQSU_RS12440, AEQSU_RS01590, AEQSU_RS04395, AEQSU_RS04400